Starch and sucrose metabolism in an organism or community that the file does not name
Subsystem of SRR9275484.asm1 (Gibbons-Lab/2021_microbiome_course_data), a genome-scale metabolic model of an organism or community that the file does not name. It holds 7 reactions and 7 genes.
The model file names no subsystems; reactions are grouped by the subsystem or pathway that their identifiers have in BiGG, VMH, KEGG or MetaCyc, so a group may be only a fragment of its pathway.

- Cellobiose + H2O <-> 2 D-Glucose in the cytosol. Beta-glucosidase (EC 3.2.1.21, 3.2.1.74), encoded by k141_39_17. KEGG R00306, R06104; MetaNetX MNXR96241.
- H2O + Maltose 6'-phosphate <-> D-Glucose 6-phosphate + D-Glucose in the cytosol. Maltose 6  phosphate glucosidase (EC 3.2.1.122), no gene assigned. Rhea 20421, 20422; KEGG R00838, R06115; MetaNetX MNXR101336.
- ATP + Cellobiose + H2O -> ADP + D-Glucose 6-phosphate + D-Glucose + H+ in the cytosol. Beta-glucoside kinase, encoded by k141_39_78. MetaNetX MNXR96243.
- H2O + Maltose -> 2 D-Glucose in the cytosol. Alpha glucosidase (EC 3.2.1.20), encoded by k141_10_15 or k141_10_23 or k141_39_97. KEGG R00028; MetaNetX MNXR101350.
- Beta D Glucose 1 phosphate -> D-Glucose 6-phosphate in the cytosol. PGMT_2, encoded by k141_19_12.
- Glycogen 4 units linear glucan -> Branching glycogen 4 units in the cytosol. 1 4 alpha glucan branching enzyme  glyg4n   bglyg4n, encoded by k141_21_91.
- Branching glycogen 4 units -> Glycogen 4 units linear glucan in the cytosol. Glycogen debranching enzyme  bglyg4n   glyg4n, no gene assigned.